Reactions with no subsystem in Saccharomyces cerevisiae (part 9 of 12)
Subsystem of Lu2019 - Genome scale metabolic model for Saccharomyces cerevisiae - yeastGEM8.5.0 (BioModels BIOMD0000001063), a genome-scale metabolic model of Saccharomyces cerevisiae. It holds 1601 reactions and 355 genes.

reaction | equation | compartment | EC | gene rule | PMID
PI 3,5-P2 phosphatase (1-16:1, 2-16:1), vacuolar membrane | H2O + 1-phosphatidyl-1D-myo-inositol 3,5-bisphosphate (1-16:1, 2-16:1) → phosphate + 2 H+ + 1-phosphatidyl-1D-myo-inositol 3-phosphate (1-16:1, 2-16:1) | vacuolar membrane | 3.1.3.- | FAB1 and FIG4 and ATG18 and VAC7 and VAC14 | 22345606
phosphatidylinositol 3-kinase (1-18:0, 2-16:1), vacuolar membrane | H+ + ATP + 1-phosphatidyl-1D-myo-inositol (1-18:0, 2-16:1) → ADP + 1-phosphatidyl-1D-myo-inositol 3-phosphate (1-18:0, 2-16:1) | vacuolar membrane | 2.7.1.137, 2.7.11.1 | (VPS15 and VPS34) or (VPS15 and VPS34 and VPS30 and VPS38) or (VPS15 and VPS34 and ATG14 and VPS30 and ATG38) | 22345606
PI 3-P 5-kinase (1-18:0, 2-16:1), vacuolar membrane | H+ + ATP + 1-phosphatidyl-1D-myo-inositol 3-phosphate (1-18:0, 2-16:1) → ADP + 1-phosphatidyl-1D-myo-inositol 3,5-bisphosphate (1-18:0, 2-16:1) | vacuolar membrane | 2.7.1.150 | FAB1 | 22345606
PI 3,5-P2 phosphatase (1-18:0, 2-16:1), vacuolar membrane | H2O + 1-phosphatidyl-1D-myo-inositol 3,5-bisphosphate (1-18:0, 2-16:1) → phosphate + 2 H+ + 1-phosphatidyl-1D-myo-inositol 3-phosphate (1-18:0, 2-16:1) | vacuolar membrane | 3.1.3.- | FAB1 and FIG4 and ATG18 and VAC7 and VAC14 | 22345606
phosphatidylinositol 3-kinase (1-18:1, 2-16:1), vacuolar membrane | H+ + ATP + 1-phosphatidyl-1D-myo-inositol (1-18:1, 2-16:1) → ADP + 1-phosphatidyl-1D-myo-inositol 3-phosphate (1-18:1, 2-16:1) | vacuolar membrane | 2.7.1.137, 2.7.11.1 | (VPS15 and VPS34) or (VPS15 and VPS34 and VPS30 and VPS38) or (VPS15 and VPS34 and ATG14 and VPS30 and ATG38) | 22345606
PI 3-P 5-kinase (1-18:1, 2-16:1), vacuolar membrane | H+ + ATP + 1-phosphatidyl-1D-myo-inositol 3-phosphate (1-18:1, 2-16:1) → ADP + 1-phosphatidyl-1D-myo-inositol 3,5-bisphosphate (1-18:1, 2-16:1) | vacuolar membrane | 2.7.1.150 | FAB1 | 22345606
PI 3,5-P2 phosphatase (1-18:1, 2-16:1), vacuolar membrane | H2O + 1-phosphatidyl-1D-myo-inositol 3,5-bisphosphate (1-18:1, 2-16:1) → phosphate + 2 H+ + 1-phosphatidyl-1D-myo-inositol 3-phosphate (1-18:1, 2-16:1) | vacuolar membrane | 3.1.3.- | FAB1 and FIG4 and ATG18 and VAC7 and VAC14 | 22345606
phosphatidylinositol 3-kinase (1-16:0, 2-18:1), vacuolar membrane | H+ + ATP + 1-phosphatidyl-1D-myo-inositol (1-16:0, 2-18:1) → ADP + 1-phosphatidyl-1D-myo-inositol 3-phosphate (1-16:0, 2-18:1) | vacuolar membrane | 2.7.1.137, 2.7.11.1 | (VPS15 and VPS34) or (VPS15 and VPS34 and VPS30 and VPS38) or (VPS15 and VPS34 and ATG14 and VPS30 and ATG38) | 22345606
PI 3-P 5-kinase (1-16:0, 2-18:1), vacuolar membrane | H+ + ATP + 1-phosphatidyl-1D-myo-inositol 3-phosphate (1-16:0, 2-18:1) → ADP + 1-phosphatidyl-1D-myo-inositol 3,5-bisphosphate (1-16:0, 2-18:1) | vacuolar membrane | 2.7.1.150 | FAB1 | 22345606
PI 3,5-P2 phosphatase (1-16:0, 2-18:1), vacuolar membrane | H2O + 1-phosphatidyl-1D-myo-inositol 3,5-bisphosphate (1-16:0, 2-18:1) → phosphate + 2 H+ + 1-phosphatidyl-1D-myo-inositol 3-phosphate (1-16:0, 2-18:1) | vacuolar membrane | 3.1.3.- | FAB1 and FIG4 and ATG18 and VAC7 and VAC14 | 22345606
phosphatidylinositol 3-kinase (1-16:1, 2-18:1), vacuolar membrane | H+ + ATP + 1-phosphatidyl-1D-myo-inositol (1-16:1, 2-18:1) → ADP + 1-phosphatidyl-1D-myo-inositol 3-phosphate (1-16:1, 2-18:1) | vacuolar membrane | 2.7.1.137, 2.7.11.1 | (VPS15 and VPS34) or (VPS15 and VPS34 and VPS30 and VPS38) or (VPS15 and VPS34 and ATG14 and VPS30 and ATG38) | 22345606
PI 3-P 5-kinase (1-16:1, 2-18:1), vacuolar membrane | H+ + ATP + 1-phosphatidyl-1D-myo-inositol 3-phosphate (1-16:1, 2-18:1) → ADP + 1-phosphatidyl-1D-myo-inositol 3,5-bisphosphate (1-16:1, 2-18:1) | vacuolar membrane | 2.7.1.150 | FAB1 | 22345606
PI 3,5-P2 phosphatase (1-16:1, 2-18:1), vacuolar membrane | H2O + 1-phosphatidyl-1D-myo-inositol 3,5-bisphosphate (1-16:1, 2-18:1) → phosphate + 2 H+ + 1-phosphatidyl-1D-myo-inositol 3-phosphate (1-16:1, 2-18:1) | vacuolar membrane | 3.1.3.- | FAB1 and FIG4 and ATG18 and VAC7 and VAC14 | 22345606
phosphatidylinositol 3-kinase (1-18:0, 2-18:1), vacuolar membrane | H+ + ATP + 1-phosphatidyl-1D-myo-inositol (1-18:0, 2-18:1) → ADP + 1-phosphatidyl-1D-myo-inositol 3-phosphate (1-18:0, 2-18:1) | vacuolar membrane | 2.7.1.137, 2.7.11.1 | (VPS15 and VPS34) or (VPS15 and VPS34 and VPS30 and VPS38) or (VPS15 and VPS34 and ATG14 and VPS30 and ATG38) | 22345606
PI 3-P 5-kinase (1-18:0, 2-18:1), vacuolar membrane | H+ + ATP + 1-phosphatidyl-1D-myo-inositol 3-phosphate (1-18:0, 2-18:1) → ADP + 1-phosphatidyl-1D-myo-inositol 3,5-bisphosphate (1-18:0, 2-18:1) | vacuolar membrane | 2.7.1.150 | FAB1 | 22345606
PI 3,5-P2 phosphatase (1-18:0, 2-18:1), vacuolar membrane | H2O + 1-phosphatidyl-1D-myo-inositol 3,5-bisphosphate (1-18:0, 2-18:1) → phosphate + 2 H+ + 1-phosphatidyl-1D-myo-inositol 3-phosphate (1-18:0, 2-18:1) | vacuolar membrane | 3.1.3.- | FAB1 and FIG4 and ATG18 and VAC7 and VAC14 | 22345606
phosphatidylinositol 3-kinase (1-18:1, 2-18:1), vacuolar membrane | H+ + ATP + 1-phosphatidyl-1D-myo-inositol (1-18:1, 2-18:1) → ADP + 1-phosphatidyl-1D-myo-inositol 3-phosphate (1-18:1, 2-18:1) | vacuolar membrane | 2.7.1.137, 2.7.11.1 | (VPS15 and VPS34) or (VPS15 and VPS34 and VPS30 and VPS38) or (VPS15 and VPS34 and ATG14 and VPS30 and ATG38) | 22345606
PI 3-P 5-kinase (1-18:1, 2-18:1), vacuolar membrane | H+ + ATP + 1-phosphatidyl-1D-myo-inositol 3-phosphate (1-18:1, 2-18:1) → ADP + 1-phosphatidyl-1D-myo-inositol 3,5-bisphosphate (1-18:1, 2-18:1) | vacuolar membrane | 2.7.1.150 | FAB1 | 22345606
PI 3,5-P2 phosphatase (1-18:1, 2-18:1), vacuolar membrane | H2O + 1-phosphatidyl-1D-myo-inositol 3,5-bisphosphate (1-18:1, 2-18:1) → phosphate + 2 H+ + 1-phosphatidyl-1D-myo-inositol 3-phosphate (1-18:1, 2-18:1) | vacuolar membrane | 3.1.3.- | FAB1 and FIG4 and ATG18 and VAC7 and VAC14 | 22345606
PC phospholipase B (1-16:0, 2-16:1), cell envelope | phosphatidylcholine (1-16:0, 2-16:1) + H2O → H+ + 1-acylglycerophosphocholine (16:0) + palmitoleate | cell envelope | 3.1.1.5 | PLB1 | 22345606
LPC phospholipase B (16:0), cell envelope | H2O + 1-acylglycerophosphocholine (16:0) → H+ + sn-glycero-3-phosphocholine + palmitate | cell envelope | 3.1.1.5 | PLB1 | 22345606
PC phospholipase B (1-16:1, 2-16:1), cell envelope | H2O + phosphatidylcholine (1-16:1, 2-16:1) → H+ + palmitoleate + 1-acylglycerophosphocholine (16:1) | cell envelope | 3.1.1.5 | PLB1 | 22345606
LPC phospholipase B (16:1), cell envelope | H2O + 1-acylglycerophosphocholine (16:1) → H+ + sn-glycero-3-phosphocholine + palmitoleate | cell envelope | 3.1.1.5 | PLB1 | 22345606
PC phospholipase B (1-18:0, 2-16:1), cell envelope | H2O + phosphatidylcholine (1-18:0, 2-16:1) → H+ + palmitoleate + 1-acylglycerophosphocholine (18:0) | cell envelope | 3.1.1.5 | PLB1 | 22345606
LPC phospholipase B (18:0), cell envelope | H2O + 1-acylglycerophosphocholine (18:0) → H+ + sn-glycero-3-phosphocholine + stearate | cell envelope | 3.1.1.5 | PLB1 | 22345606
PC phospholipase B (1-18:1, 2-16:1), cell envelope | H2O + phosphatidylcholine (1-18:1, 2-16:1) → H+ + palmitoleate + 1-acylglycerophosphocholine (18:1) | cell envelope | 3.1.1.5 | PLB1 | 22345606
LPC phospholipase B (18:1), cell envelope | H2O + 1-acylglycerophosphocholine (18:1) → H+ + sn-glycero-3-phosphocholine + oleate | cell envelope | 3.1.1.5 | PLB1 | 22345606
PC phospholipase B (1-16:0, 2-18:1), cell envelope | H2O + phosphatidylcholine (1-16:0, 2-18:1) → H+ + 1-acylglycerophosphocholine (16:0) + oleate | cell envelope | 3.1.1.5 | PLB1 | 22345606
PC phospholipase B (1-16:1, 2-18:1), cell envelope | H2O + phosphatidylcholine (1-16:1, 2-18:1) → H+ + 1-acylglycerophosphocholine (16:1) + oleate | cell envelope | 3.1.1.5 | PLB1 | 22345606
PC phospholipase B (1-18:0, 2-18:1), cell envelope | H2O + phosphatidylcholine (1-18:0, 2-18:1) → H+ + 1-acylglycerophosphocholine (18:0) + oleate | cell envelope | 3.1.1.5 | PLB1 | 22345606
PC phospholipase B (1-18:1, 2-18:1), cell envelope | H2O + phosphatidylcholine (1-18:1, 2-18:1) → H+ + 1-acylglycerophosphocholine (18:1) + oleate | cell envelope | 3.1.1.5 | PLB1 | 22345606
PE phospholipase B (1-16:0, 2-16:1), cell envelope | H2O + phosphatidylethanolamine (1-16:0, 2-16:1) → H+ + palmitoleate + 1-acylglycerophosphoethanolamine (16:0) | cell envelope | 3.1.1.5 | PLB2 or PLB1 | 22345606
LPE phospholipase B (16:0), cell envelope | H2O + 1-acylglycerophosphoethanolamine (16:0) → H+ + palmitate + sn-glycero-3-phosphoethanolamine | cell envelope | 3.1.1.5 | PLB2 or PLB1 | 22345606
PE phospholipase B (1-16:1, 2-16:1), cell envelope | H2O + phosphatidylethanolamine (1-16:1, 2-16:1) → H+ + palmitoleate + 1-acylglycerophosphoethanolamine (16:1) | cell envelope | 3.1.1.5 | PLB2 or PLB1 | 22345606
LPE phospholipase B (16:1), cell envelope | H2O + 1-acylglycerophosphoethanolamine (16:1) → H+ + palmitoleate + sn-glycero-3-phosphoethanolamine | cell envelope | 3.1.1.5 | PLB2 or PLB1 | 22345606
PE phospholipase B (1-18:0, 2-16:1), cell envelope | H2O + phosphatidylethanolamine (1-18:0, 2-16:1) → H+ + palmitoleate + 1-acylglycerophosphoethanolamine (18:0) | cell envelope | 3.1.1.5 | PLB2 or PLB1 | 22345606
LPE phospholipase B (18:0), cell envelope | H2O + 1-acylglycerophosphoethanolamine (18:0) → H+ + stearate + sn-glycero-3-phosphoethanolamine | cell envelope | 3.1.1.5 | PLB2 or PLB1 | 22345606
PE phospholipase B (1-18:1, 2-16:1), cell envelope | H2O + phosphatidylethanolamine (1-18:1, 2-16:1) → H+ + palmitoleate + 1-acylglycerophosphoethanolamine (18:1) | cell envelope | 3.1.1.5 | PLB2 or PLB1 | 22345606
LPE phospholipase B (18:1), cell envelope | H2O + 1-acylglycerophosphoethanolamine (18:1) → H+ + oleate + sn-glycero-3-phosphoethanolamine | cell envelope | 3.1.1.5 | PLB2 or PLB1 | 22345606
PE phospholipase B (1-16:0, 2-18:1), cell envelope | H2O + phosphatidylethanolamine (1-16:0, 2-18:1) → H+ + oleate + 1-acylglycerophosphoethanolamine (16:0) | cell envelope | 3.1.1.5 | PLB2 or PLB1 | 22345606
PE phospholipase B (1-16:1, 2-18:1), cell envelope | H2O + phosphatidylethanolamine (1-16:1, 2-18:1) → H+ + oleate + 1-acylglycerophosphoethanolamine (16:1) | cell envelope | 3.1.1.5 | PLB2 or PLB1 | 22345606
PE phospholipase B (1-18:0, 2-18:1), cell envelope | H2O + phosphatidylethanolamine (1-18:0, 2-18:1) → H+ + oleate + 1-acylglycerophosphoethanolamine (18:0) | cell envelope | 3.1.1.5 | PLB2 or PLB1 | 22345606
PE phospholipase B (1-18:1, 2-18:1), cell envelope | H2O + phosphatidylethanolamine (1-18:1, 2-18:1) → H+ + oleate + 1-acylglycerophosphoethanolamine (18:1) | cell envelope | 3.1.1.5 | PLB2 or PLB1 | 22345606
PS phospholipase B (1-16:0, 2-16:1), cell envelope | H2O + phosphatidyl-L-serine (1-16:0, 2-16:1) → H+ + palmitoleate + 1-acylglycerophosphoserine (16:0) | cell envelope | 3.1.1.5 | PLB2 or PLB3 | 22345606
LPS phospholipase B (16:0), cell envelope | H2O + 1-acylglycerophosphoserine (16:0) → H+ + palmitate + sn-glycero-3-phosphoserine | cell envelope | 3.1.1.5 | PLB2 or PLB3 | 22345606
PS phospholipase B (1-16:1, 2-16:1), cell envelope | H2O + phosphatidyl-L-serine (1-16:1, 2-16:1) → H+ + palmitoleate + 1-acylglycerophosphoserine (16:1) | cell envelope | 3.1.1.5 | PLB2 or PLB3 | 22345606
LPS phospholipase B (16:1), cell envelope | H2O + 1-acylglycerophosphoserine (16:1) → H+ + palmitoleate + sn-glycero-3-phosphoserine | cell envelope | 3.1.1.5 | PLB2 or PLB3 | 22345606
PS phospholipase B (1-18:0, 2-16:1), cell envelope | H2O + phosphatidyl-L-serine (1-18:0, 2-16:1) → H+ + palmitoleate + 1-acylglycerophosphoserine (18:0) | cell envelope | 3.1.1.5 | PLB2 or PLB3 | 22345606
LPS phospholipase B (18:0), cell envelope | H2O + 1-acylglycerophosphoserine (18:0) → H+ + stearate + sn-glycero-3-phosphoserine | cell envelope | 3.1.1.5 | PLB2 or PLB3 | 22345606
PS phospholipase B (1-18:1, 2-16:1), cell envelope | H2O + phosphatidyl-L-serine (1-18:1, 2-16:1) → H+ + palmitoleate + 1-acylglycerophosphoserine (18:1) | cell envelope | 3.1.1.5 | PLB2 or PLB3 | 22345606
LPS phospholipase B (18:1), cell envelope | H2O + 1-acylglycerophosphoserine (18:1) → H+ + oleate + sn-glycero-3-phosphoserine | cell envelope | 3.1.1.5 | PLB2 or PLB3 | 22345606
PS phospholipase B (1-16:0, 2-18:1), cell envelope | H2O + phosphatidyl-L-serine (1-16:0, 2-18:1) → H+ + oleate + 1-acylglycerophosphoserine (16:0) | cell envelope | 3.1.1.5 | PLB2 or PLB3 | 22345606
PS phospholipase B (1-16:1, 2-18:1), cell envelope | H2O + phosphatidyl-L-serine (1-16:1, 2-18:1) → H+ + oleate + 1-acylglycerophosphoserine (16:1) | cell envelope | 3.1.1.5 | PLB2 or PLB3 | 22345606
PS phospholipase B (1-18:0, 2-18:1), cell envelope | H2O + phosphatidyl-L-serine (1-18:0, 2-18:1) → H+ + oleate + 1-acylglycerophosphoserine (18:0) | cell envelope | 3.1.1.5 | PLB2 or PLB3 | 22345606
PS phospholipase B (1-18:1, 2-18:1), cell envelope | H2O + phosphatidyl-L-serine (1-18:1, 2-18:1) → H+ + oleate + 1-acylglycerophosphoserine (18:1) | cell envelope | 3.1.1.5 | PLB2 or PLB3 | 22345606
PI 4,5-P2 phospholipase C (1-16:0, 2-16:1), cytoplasm | H2O + 1-phosphatidyl-1D-myo-inositol 4,5-bisphosphate (1-16:0, 2-16:1) → 6 H+ + diglyceride (1-16:0, 2-16:1) + 1D-myo-inositol 1,4,5-trisphosphate | cytoplasm | 3.1.4.11 | PLC1 | 17382260
PI 4,5-P2 phospholipase C (1-16:1, 2-16:1), cytoplasm | H2O + 1-phosphatidyl-1D-myo-inositol 4,5-bisphosphate (1-16:1, 2-16:1) → 6 H+ + 1D-myo-inositol 1,4,5-trisphosphate + diglyceride (1-16:1, 2-16:1) | cytoplasm | 3.1.4.11 | PLC1 | 17382260
PI 4,5-P2 phospholipase C (1-18:0, 2-16:1), cytoplasm | H2O + 1-phosphatidyl-1D-myo-inositol 4,5-bisphosphate (1-18:0, 2-16:1) → 6 H+ + 1D-myo-inositol 1,4,5-trisphosphate + diglyceride (1-18:0, 2-16:1) | cytoplasm | 3.1.4.11 | PLC1 | 17382260
PI 4,5-P2 phospholipase C (1-18:1, 2-16:1), cytoplasm | H2O + 1-phosphatidyl-1D-myo-inositol 4,5-bisphosphate (1-18:1, 2-16:1) → 6 H+ + 1D-myo-inositol 1,4,5-trisphosphate + diglyceride (1-18:1, 2-16:1) | cytoplasm | 3.1.4.11 | PLC1 | 17382260
PI 4,5-P2 phospholipase C (1-16:0, 2-18:1), cytoplasm | H2O + 1-phosphatidyl-1D-myo-inositol 4,5-bisphosphate (1-16:0, 2-18:1) → 6 H+ + 1D-myo-inositol 1,4,5-trisphosphate + diglyceride (1-16:0, 2-18:1) | cytoplasm | 3.1.4.11 | PLC1 | 17382260
PI 4,5-P2 phospholipase C (1-16:1, 2-18:1), cytoplasm | H2O + 1-phosphatidyl-1D-myo-inositol 4,5-bisphosphate (1-16:1, 2-18:1) → 6 H+ + 1D-myo-inositol 1,4,5-trisphosphate + diglyceride (1-16:1, 2-18:1) | cytoplasm | 3.1.4.11 | PLC1 | 17382260
PI 4,5-P2 phospholipase C (1-18:0, 2-18:1), cytoplasm | H2O + 1-phosphatidyl-1D-myo-inositol 4,5-bisphosphate (1-18:0, 2-18:1) → 6 H+ + 1D-myo-inositol 1,4,5-trisphosphate + diglyceride (1-18:0, 2-18:1) | cytoplasm | 3.1.4.11 | PLC1 | 17382260
PI 4,5-P2 phospholipase C (1-18:1, 2-18:1), cytoplasm | H2O + 1-phosphatidyl-1D-myo-inositol 4,5-bisphosphate (1-18:1, 2-18:1) → 6 H+ + 1D-myo-inositol 1,4,5-trisphosphate + diglyceride (1-18:1, 2-18:1) | cytoplasm | 3.1.4.11 | PLC1 | 17382260
PC phospholipase D (1-16:0, 2-16:1), cell envelope | H+ + phosphatidylcholine (1-16:0, 2-16:1) + H2O → choline + phosphatidate (1-16:0, 2-16:1) | cell envelope | 3.1.4.4 | SPO14 | 22345606
PC phospholipase D (1-16:1, 2-16:1), cell envelope | H+ + H2O + phosphatidylcholine (1-16:1, 2-16:1) → choline + phosphatidate (1-16:1, 2-16:1) | cell envelope | 3.1.4.4 | SPO14 | 22345606
PC phospholipase D (1-18:0, 2-16:1), cell envelope | H+ + H2O + phosphatidylcholine (1-18:0, 2-16:1) → choline + phosphatidate (1-18:0, 2-16:1) | cell envelope | 3.1.4.4 | SPO14 | 22345606
PC phospholipase D (1-18:1, 2-16:1), cell envelope | H+ + H2O + phosphatidylcholine (1-18:1, 2-16:1) → choline + phosphatidate (1-18:1, 2-16:1) | cell envelope | 3.1.4.4 | SPO14 | 22345606
PC phospholipase D (1-16:0, 2-18:1), cell envelope | H+ + H2O + phosphatidylcholine (1-16:0, 2-18:1) → choline + phosphatidate (1-16:0, 2-18:1) | cell envelope | 3.1.4.4 | SPO14 | 22345606
PC phospholipase D (1-16:1, 2-18:1), cell envelope | H+ + H2O + phosphatidylcholine (1-16:1, 2-18:1) → choline + phosphatidate (1-16:1, 2-18:1) | cell envelope | 3.1.4.4 | SPO14 | 22345606
PC phospholipase D (1-18:0, 2-18:1), cell envelope | H+ + H2O + phosphatidylcholine (1-18:0, 2-18:1) → choline + phosphatidate (1-18:0, 2-18:1) | cell envelope | 3.1.4.4 | SPO14 | 22345606
PC phospholipase D (1-18:1, 2-18:1), cell envelope | H+ + H2O + phosphatidylcholine (1-18:1, 2-18:1) → choline + phosphatidate (1-18:1, 2-18:1) | cell envelope | 3.1.4.4 | SPO14 | 22345606
PI 3-P phosphatase (1-16:0, 2-16:1), ER membrane | H2O + 1-phosphatidyl-1D-myo-inositol 3-phosphate (1-16:0, 2-16:1) → 2 H+ + phosphate + 1-phosphatidyl-1D-myo-inositol (1-16:0, 2-16:1) | endoplasmic reticulum membrane | 3.1.3.- | SAC1 | 22345606
PI 3-P phosphatase (1-16:1, 2-16:1), ER membrane | H2O + 1-phosphatidyl-1D-myo-inositol 3-phosphate (1-16:1, 2-16:1) → 2 H+ + phosphate + 1-phosphatidyl-1D-myo-inositol (1-16:1, 2-16:1) | endoplasmic reticulum membrane | 3.1.3.- | SAC1 | 22345606
PI 3-P phosphatase (1-18:0, 2-16:1), ER membrane | H2O + 1-phosphatidyl-1D-myo-inositol 3-phosphate (1-18:0, 2-16:1) → 2 H+ + phosphate + 1-phosphatidyl-1D-myo-inositol (1-18:0, 2-16:1) | endoplasmic reticulum membrane | 3.1.3.- | SAC1 | 22345606
PI 3-P phosphatase (1-18:1, 2-16:1), ER membrane | H2O + 1-phosphatidyl-1D-myo-inositol 3-phosphate (1-18:1, 2-16:1) → 2 H+ + phosphate + 1-phosphatidyl-1D-myo-inositol (1-18:1, 2-16:1) | endoplasmic reticulum membrane | 3.1.3.- | SAC1 | 22345606
PI 3-P phosphatase (1-16:0, 2-18:1), ER membrane | H2O + 1-phosphatidyl-1D-myo-inositol 3-phosphate (1-16:0, 2-18:1) → 2 H+ + phosphate + 1-phosphatidyl-1D-myo-inositol (1-16:0, 2-18:1) | endoplasmic reticulum membrane | 3.1.3.- | SAC1 | 22345606
PI 3-P phosphatase (1-16:1, 2-18:1), ER membrane | H2O + 1-phosphatidyl-1D-myo-inositol 3-phosphate (1-16:1, 2-18:1) → 2 H+ + phosphate + 1-phosphatidyl-1D-myo-inositol (1-16:1, 2-18:1) | endoplasmic reticulum membrane | 3.1.3.- | SAC1 | 22345606
PI 3-P phosphatase (1-18:0, 2-18:1), ER membrane | H2O + 1-phosphatidyl-1D-myo-inositol 3-phosphate (1-18:0, 2-18:1) → 2 H+ + phosphate + 1-phosphatidyl-1D-myo-inositol (1-18:0, 2-18:1) | endoplasmic reticulum membrane | 3.1.3.- | SAC1 | 22345606
PI 3-P phosphatase (1-18:1, 2-18:1), ER membrane | H2O + 1-phosphatidyl-1D-myo-inositol 3-phosphate (1-18:1, 2-18:1) → 2 H+ + phosphate + 1-phosphatidyl-1D-myo-inositol (1-18:1, 2-18:1) | endoplasmic reticulum membrane | 3.1.3.- | SAC1 | 22345606
PI 3-P phosphatase (1-16:0, 2-16:1), Golgi membrane | H2O + 1-phosphatidyl-1D-myo-inositol 3-phosphate (1-16:0, 2-16:1) → phosphate + 2 H+ + 1-phosphatidyl-1D-myo-inositol (1-16:0, 2-16:1) | Golgi membrane | 3.1.3.- | SAC1 | 22345606
phosphatidylinositol 4-kinase (1-16:0, 2-16:1), Golgi membrane | H+ + 1-phosphatidyl-1D-myo-inositol (1-16:0, 2-16:1) + ATP → ADP + 1-phosphatidyl-1D-myo-inositol 4-phosphate (1-16:0, 2-16:1) | Golgi membrane | 2.7.1.67 | (FRQ1 and PIK1) or (FRQ1 and PIK1 and LSB6) | 22345606
PI 4-P phosphatase (1-16:0, 2-16:1), Golgi membrane | H2O + 1-phosphatidyl-1D-myo-inositol 4-phosphate (1-16:0, 2-16:1) → phosphate + 2 H+ + 1-phosphatidyl-1D-myo-inositol (1-16:0, 2-16:1) | Golgi membrane | 3.1.3.- | SAC1 | 22345606
PI 3-P phosphatase (1-16:1, 2-16:1), Golgi membrane | H2O + 1-phosphatidyl-1D-myo-inositol 3-phosphate (1-16:1, 2-16:1) → phosphate + 2 H+ + 1-phosphatidyl-1D-myo-inositol (1-16:1, 2-16:1) | Golgi membrane | 3.1.3.- | SAC1 | 22345606
phosphatidylinositol 4-kinase (1-16:1, 2-16:1), Golgi membrane | H+ + ATP + 1-phosphatidyl-1D-myo-inositol (1-16:1, 2-16:1) → ADP + 1-phosphatidyl-1D-myo-inositol 4-phosphate (1-16:1, 2-16:1) | Golgi membrane | 2.7.1.67 | (FRQ1 and PIK1) or (FRQ1 and PIK1 and LSB6) | 22345606
PI 4-P phosphatase (1-16:1, 2-16:1), Golgi membrane | H2O + 1-phosphatidyl-1D-myo-inositol 4-phosphate (1-16:1, 2-16:1) → phosphate + 2 H+ + 1-phosphatidyl-1D-myo-inositol (1-16:1, 2-16:1) | Golgi membrane | 3.1.3.- | SAC1 | 22345606
PI 3-P phosphatase (1-18:0, 2-16:1), Golgi membrane | H2O + 1-phosphatidyl-1D-myo-inositol 3-phosphate (1-18:0, 2-16:1) → phosphate + 2 H+ + 1-phosphatidyl-1D-myo-inositol (1-18:0, 2-16:1) | Golgi membrane | 3.1.3.- | SAC1 | 22345606
phosphatidylinositol 4-kinase (1-18:0, 2-16:1), Golgi membrane | H+ + ATP + 1-phosphatidyl-1D-myo-inositol (1-18:0, 2-16:1) → ADP + 1-phosphatidyl-1D-myo-inositol 4-phosphate (1-18:0, 2-16:1) | Golgi membrane | 2.7.1.67 | (FRQ1 and PIK1) or (FRQ1 and PIK1 and LSB6) | 22345606
PI 4-P phosphatase (1-18:0, 2-16:1), Golgi membrane | H2O + 1-phosphatidyl-1D-myo-inositol 4-phosphate (1-18:0, 2-16:1) → phosphate + 2 H+ + 1-phosphatidyl-1D-myo-inositol (1-18:0, 2-16:1) | Golgi membrane | 3.1.3.- | SAC1 | 22345606
PI 3-P phosphatase (1-18:1, 2-16:1), Golgi membrane | H2O + 1-phosphatidyl-1D-myo-inositol 3-phosphate (1-18:1, 2-16:1) → phosphate + 2 H+ + 1-phosphatidyl-1D-myo-inositol (1-18:1, 2-16:1) | Golgi membrane | 3.1.3.- | SAC1 | 22345606
phosphatidylinositol 4-kinase (1-18:1, 2-16:1), Golgi membrane | H+ + ATP + 1-phosphatidyl-1D-myo-inositol (1-18:1, 2-16:1) → ADP + 1-phosphatidyl-1D-myo-inositol 4-phosphate (1-18:1, 2-16:1) | Golgi membrane | 2.7.1.67 | (FRQ1 and PIK1) or (FRQ1 and PIK1 and LSB6) | 22345606
PI 4-P phosphatase (1-18:1, 2-16:1), Golgi membrane | H2O + 1-phosphatidyl-1D-myo-inositol 4-phosphate (1-18:1, 2-16:1) → phosphate + 2 H+ + 1-phosphatidyl-1D-myo-inositol (1-18:1, 2-16:1) | Golgi membrane | 3.1.3.- | SAC1 | 22345606
PI 3-P phosphatase (1-16:0, 2-18:1), Golgi membrane | H2O + 1-phosphatidyl-1D-myo-inositol 3-phosphate (1-16:0, 2-18:1) → phosphate + 2 H+ + 1-phosphatidyl-1D-myo-inositol (1-16:0, 2-18:1) | Golgi membrane | 3.1.3.- | SAC1 | 22345606
phosphatidylinositol 4-kinase (1-16:0, 2-18:1), Golgi membrane | H+ + ATP + 1-phosphatidyl-1D-myo-inositol (1-16:0, 2-18:1) → ADP + 1-phosphatidyl-1D-myo-inositol 4-phosphate (1-16:0, 2-18:1) | Golgi membrane | 2.7.1.67 | (FRQ1 and PIK1) or (FRQ1 and PIK1 and LSB6) | 22345606
PI 4-P phosphatase (1-16:0, 2-18:1), Golgi membrane | H2O + 1-phosphatidyl-1D-myo-inositol 4-phosphate (1-16:0, 2-18:1) → phosphate + 2 H+ + 1-phosphatidyl-1D-myo-inositol (1-16:0, 2-18:1) | Golgi membrane | 3.1.3.- | SAC1 | 22345606
PI 3-P phosphatase (1-16:1, 2-18:1), Golgi membrane | H2O + 1-phosphatidyl-1D-myo-inositol 3-phosphate (1-16:1, 2-18:1) → phosphate + 2 H+ + 1-phosphatidyl-1D-myo-inositol (1-16:1, 2-18:1) | Golgi membrane | 3.1.3.- | SAC1 | 22345606
phosphatidylinositol 4-kinase (1-16:1, 2-18:1), Golgi membrane | H+ + ATP + 1-phosphatidyl-1D-myo-inositol (1-16:1, 2-18:1) → ADP + 1-phosphatidyl-1D-myo-inositol 4-phosphate (1-16:1, 2-18:1) | Golgi membrane | 2.7.1.67 | (FRQ1 and PIK1) or (FRQ1 and PIK1 and LSB6) | 22345606
PI 4-P phosphatase (1-16:1, 2-18:1), Golgi membrane | H2O + 1-phosphatidyl-1D-myo-inositol 4-phosphate (1-16:1, 2-18:1) → phosphate + 2 H+ + 1-phosphatidyl-1D-myo-inositol (1-16:1, 2-18:1) | Golgi membrane | 3.1.3.- | SAC1 | 22345606
PI 3-P phosphatase (1-18:0, 2-18:1), Golgi membrane | H2O + 1-phosphatidyl-1D-myo-inositol 3-phosphate (1-18:0, 2-18:1) → phosphate + 2 H+ + 1-phosphatidyl-1D-myo-inositol (1-18:0, 2-18:1) | Golgi membrane | 3.1.3.- | SAC1 | 22345606
phosphatidylinositol 4-kinase (1-18:0, 2-18:1), Golgi membrane | H+ + ATP + 1-phosphatidyl-1D-myo-inositol (1-18:0, 2-18:1) → ADP + 1-phosphatidyl-1D-myo-inositol 4-phosphate (1-18:0, 2-18:1) | Golgi membrane | 2.7.1.67 | (FRQ1 and PIK1) or (FRQ1 and PIK1 and LSB6) | 22345606
PI 4-P phosphatase (1-18:0, 2-18:1), Golgi membrane | H2O + 1-phosphatidyl-1D-myo-inositol 4-phosphate (1-18:0, 2-18:1) → phosphate + 2 H+ + 1-phosphatidyl-1D-myo-inositol (1-18:0, 2-18:1) | Golgi membrane | 3.1.3.- | SAC1 | 22345606
PI 3-P phosphatase (1-18:1, 2-18:1), Golgi membrane | H2O + 1-phosphatidyl-1D-myo-inositol 3-phosphate (1-18:1, 2-18:1) → phosphate + 2 H+ + 1-phosphatidyl-1D-myo-inositol (1-18:1, 2-18:1) | Golgi membrane | 3.1.3.- | SAC1 | 22345606
phosphatidylinositol 4-kinase (1-18:1, 2-18:1), Golgi membrane | H+ + ATP + 1-phosphatidyl-1D-myo-inositol (1-18:1, 2-18:1) → ADP + 1-phosphatidyl-1D-myo-inositol 4-phosphate (1-18:1, 2-18:1) | Golgi membrane | 2.7.1.67 | (FRQ1 and PIK1) or (FRQ1 and PIK1 and LSB6) | 22345606
PI 4-P phosphatase (1-18:1, 2-18:1), Golgi membrane | H2O + 1-phosphatidyl-1D-myo-inositol 4-phosphate (1-18:1, 2-18:1) → phosphate + 2 H+ + 1-phosphatidyl-1D-myo-inositol (1-18:1, 2-18:1) | Golgi membrane | 3.1.3.- | SAC1 | 22345606
PI 3,5-P2 phosphatase (1-16:0, 2-16:1), cell envelope | H2O + 1-phosphatidyl-1D-myo-inositol 3,5-bisphosphate (1-16:0, 2-16:1) → 2 H+ + 1-phosphatidyl-1D-myo-inositol 3-phosphate (1-16:0, 2-16:1) + phosphate | cell envelope | 3.1.3.-, 3.1.3.36 | INP52 or INP53 | 22345606
PI 3-P phosphatase (1-16:0, 2-16:1), cell envelope | H2O + 1-phosphatidyl-1D-myo-inositol 3-phosphate (1-16:0, 2-16:1) → 2 H+ + 1-phosphatidyl-1D-myo-inositol (1-16:0, 2-16:1) + phosphate | cell envelope | 3.1.3.-, 3.1.3.36 | INP52 or INP53 | 22345606
phosphatidylinositol 4-kinase (1-16:0, 2-16:1), cell envelope | H+ + ATP + 1-phosphatidyl-1D-myo-inositol (1-16:0, 2-16:1) → ADP + 1-phosphatidyl-1D-myo-inositol 4-phosphate (1-16:0, 2-16:1) | cell envelope | 2.7.1.67 | LSB6 or STT4 | 22345606
PI 4-P 5-kinase (1-16:0, 2-16:1), cell envelope | H+ + ATP + 1-phosphatidyl-1D-myo-inositol 4-phosphate (1-16:0, 2-16:1) → ADP + 1-phosphatidyl-1D-myo-inositol 4,5-bisphosphate (1-16:0, 2-16:1) | cell envelope | 2.7.1.68 | MSS4 | 22345606
PI 4,5-P2 phosphatase (1-16:0, 2-16:1), cell envelope | 1-phosphatidyl-1D-myo-inositol 4,5-bisphosphate (1-16:0, 2-16:1) + H2O → 2 H+ + 1-phosphatidyl-1D-myo-inositol 4-phosphate (1-16:0, 2-16:1) + phosphate | cell envelope | 3.1.3.-, 3.1.3.36 | INP51 or INP52 or INP53 | 22345606
PI 4-P phosphatase (1-16:0, 2-16:1), cell envelope | 1-phosphatidyl-1D-myo-inositol 4-phosphate (1-16:0, 2-16:1) + H2O → 2 H+ + 1-phosphatidyl-1D-myo-inositol (1-16:0, 2-16:1) + phosphate | cell envelope | 3.1.3.-, 3.1.3.36 | INP52 or INP53 | 22345606
PI phospholipase B (1-16:0, 2-16:1), cell envelope | 1-phosphatidyl-1D-myo-inositol (1-16:0, 2-16:1) + H2O → H+ + palmitoleate + 1-acylglycerophosphoinositol (16:0) | cell envelope | 3.1.1.5 | PLB3 | 22345606
LPI phospholipase B (16:0), cell envelope | H2O + 1-acylglycerophosphoinositol (16:0) → 2 H+ + palmitate + 1-(sn-glycero-3-phospho)-1D-myo-inositol | cell envelope | 3.1.1.5 | PLB3 | 22345606
PI 3,5-P2 phosphatase (1-16:1, 2-16:1), cell envelope | H2O + 1-phosphatidyl-1D-myo-inositol 3,5-bisphosphate (1-16:1, 2-16:1) → 2 H+ + phosphate + 1-phosphatidyl-1D-myo-inositol 3-phosphate (1-16:1, 2-16:1) | cell envelope | 3.1.3.-, 3.1.3.36 | INP52 or INP53 | 22345606
PI 3-P phosphatase (1-16:1, 2-16:1), cell envelope | H2O + 1-phosphatidyl-1D-myo-inositol 3-phosphate (1-16:1, 2-16:1) → 2 H+ + 1-phosphatidyl-1D-myo-inositol (1-16:1, 2-16:1) + phosphate | cell envelope | 3.1.3.-, 3.1.3.36 | INP52 or INP53 | 22345606
phosphatidylinositol 4-kinase (1-16:1, 2-16:1), cell envelope | H+ + ATP + 1-phosphatidyl-1D-myo-inositol (1-16:1, 2-16:1) → ADP + 1-phosphatidyl-1D-myo-inositol 4-phosphate (1-16:1, 2-16:1) | cell envelope | 2.7.1.67 | LSB6 or STT4 | 22345606
PI 4-P 5-kinase (1-16:1, 2-16:1), cell envelope | H+ + ATP + 1-phosphatidyl-1D-myo-inositol 4-phosphate (1-16:1, 2-16:1) → ADP + 1-phosphatidyl-1D-myo-inositol 4,5-bisphosphate (1-16:1, 2-16:1) | cell envelope | 2.7.1.68 | MSS4 | 22345606
PI 4,5-P2 phosphatase (1-16:1, 2-16:1), cell envelope | 1-phosphatidyl-1D-myo-inositol 4,5-bisphosphate (1-16:1, 2-16:1) + H2O → 2 H+ + 1-phosphatidyl-1D-myo-inositol 4-phosphate (1-16:1, 2-16:1) + phosphate | cell envelope | 3.1.3.-, 3.1.3.36 | INP51 or INP52 or INP53 | 22345606
PI 4-P phosphatase (1-16:1, 2-16:1), cell envelope | 1-phosphatidyl-1D-myo-inositol 4-phosphate (1-16:1, 2-16:1) + H2O → 2 H+ + 1-phosphatidyl-1D-myo-inositol (1-16:1, 2-16:1) + phosphate | cell envelope | 3.1.3.-, 3.1.3.36 | INP52 or INP53 | 22345606
PI phospholipase B (1-16:1, 2-16:1), cell envelope | 1-phosphatidyl-1D-myo-inositol (1-16:1, 2-16:1) + H2O → H+ + palmitoleate + 1-acylglycerophosphoinositol (16:1) | cell envelope | 3.1.1.5 | PLB3 | 22345606
LPI phospholipase B (16:1), cell envelope | H2O + 1-acylglycerophosphoinositol (16:1) → 2 H+ + palmitoleate + 1-(sn-glycero-3-phospho)-1D-myo-inositol | cell envelope | 3.1.1.5 | PLB3 | 22345606
PI 3,5-P2 phosphatase (1-18:0, 2-16:1), cell envelope | H2O + 1-phosphatidyl-1D-myo-inositol 3,5-bisphosphate (1-18:0, 2-16:1) → 2 H+ + phosphate + 1-phosphatidyl-1D-myo-inositol 3-phosphate (1-18:0, 2-16:1) | cell envelope | 3.1.3.-, 3.1.3.36 | INP52 or INP53 | 22345606
PI 3-P phosphatase (1-18:0, 2-16:1), cell envelope | H2O + 1-phosphatidyl-1D-myo-inositol 3-phosphate (1-18:0, 2-16:1) → 2 H+ + 1-phosphatidyl-1D-myo-inositol (1-18:0, 2-16:1) + phosphate | cell envelope | 3.1.3.-, 3.1.3.36 | INP52 or INP53 | 22345606
phosphatidylinositol 4-kinase (1-18:0, 2-16:1), cell envelope | H+ + ATP + 1-phosphatidyl-1D-myo-inositol (1-18:0, 2-16:1) → ADP + 1-phosphatidyl-1D-myo-inositol 4-phosphate (1-18:0, 2-16:1) | cell envelope | 2.7.1.67 | LSB6 or STT4 | 22345606
PI 4-P 5-kinase (1-18:0, 2-16:1), cell envelope | H+ + ATP + 1-phosphatidyl-1D-myo-inositol 4-phosphate (1-18:0, 2-16:1) → ADP + 1-phosphatidyl-1D-myo-inositol 4,5-bisphosphate (1-18:0, 2-16:1) | cell envelope | 2.7.1.68 | MSS4 | 22345606
PI 4,5-P2 phosphatase (1-18:0, 2-16:1), cell envelope | 1-phosphatidyl-1D-myo-inositol 4,5-bisphosphate (1-18:0, 2-16:1) + H2O → 2 H+ + 1-phosphatidyl-1D-myo-inositol 4-phosphate (1-18:0, 2-16:1) + phosphate | cell envelope | 3.1.3.-, 3.1.3.36 | INP51 or INP52 or INP53 | 22345606
PI 4-P phosphatase (1-18:0, 2-16:1), cell envelope | 1-phosphatidyl-1D-myo-inositol 4-phosphate (1-18:0, 2-16:1) + H2O → 2 H+ + 1-phosphatidyl-1D-myo-inositol (1-18:0, 2-16:1) + phosphate | cell envelope | 3.1.3.-, 3.1.3.36 | INP52 or INP53 | 22345606
PI phospholipase B (1-18:0, 2-16:1), cell envelope | 1-phosphatidyl-1D-myo-inositol (1-18:0, 2-16:1) + H2O → H+ + palmitoleate + 1-acylglycerophosphoinositol (18:0) | cell envelope | 3.1.1.5 | PLB3 | 22345606